One subsystem of Path2Models BMID000000141543, a genome-scale metabolic model of Pelodictyon luteolum (strain DSM 273): 8 reactions and 6 genes.
The model assigns no subsystems; reactions are grouped by the KEGG pathway of their KEGG reaction, so a group may be only a fragment of its pathway. Arrows are two-way because the pipeline did not curate directions.

- 2 H(+) + succinate(2-) + NADPH ⇌ 4-oxobutanoate + H2O + NADP(+) in the intracellular. Succinate-semialdehyde:NADP+ oxidoreductase (EC 1.2.1.16, 1.2.1.79), encoded by Plut_0352.
- 2 H(+) + NADH(2-) + succinate(2-) ⇌ 4-oxobutanoate + H2O + NAD(+) in the intracellular. Succinate-semialdehyde:NAD+ oxidoreductase (EC 1.2.1.16, 1.2.1.24), encoded by Plut_0352.
- H(+) + NADH(2-) + (4-hydroxyphenyl)acetaldehyde ⇌ 2-(4-hydroxyphenyl)ethanol + NAD(+) in the intracellular. 4-Hydroxyphenylethanol:NAD+ oxidoreductase (EC 1.1.1.1, 1.1.1.90), encoded by MetaCyc_GHDM_982_MONOMER or MetaCyc_GHDM_1151_MONOMER.
- 3,4-dihydroxyphenylethyleneglycol + NAD(+) ⇌ H(+) + NADH(2-) + 3,4-dihydroxymandelaldehyde in the intracellular. 3,4-dihydroxyphenylethyleneglycol:NAD+ oxidoreductase (EC 1.1.1.1), encoded by MetaCyc_GHDM_982_MONOMER or MetaCyc_GHDM_1151_MONOMER.
- 2-oxoglutarate + L-tyrosine zwitterion ⇌ 3-(4-hydroxyphenyl)pyruvate + L-glutamate in the intracellular. L-tyrosine:2-oxoglutarate aminotransferase (EC 2.6.1.1, 2.6.1.5, 2.6.1.57, 2.6.1.9), encoded by Plut_1189 or Plut_1206.
- H(+) + H2O + dioxygen + L-tyrosine zwitterion ⇌ H(+) + NH4(+) + 3-(4-hydroxyphenyl)pyruvate + hydrogen peroxide in the intracellular. L-Tyrosine:oxygen oxidoreductase (deaminating) (EC 1.4.3.2), encoded by Plut_1189 or Plut_1206.
- pyruvate + L-tyrosine zwitterion ⇌ 3-(4-hydroxyphenyl)pyruvate + L-alanine zwitterion in the intracellular. L-tyrosine:pyruvate aminotransferase (EC 2.6.1.58), encoded by Plut_1189 or Plut_1206.
- H2O + 4-fumarylacetoacetate(2-) ⇌ H(+) + acetoacetate + fumarate(2-) in the intracellular. 4-fumarylacetoacetate fumarylhydrolase (EC 3.7.1.2), encoded by MetaCyc_GHDM_1021_MONOMER.

Genes: Plut_0352, Plut_1189, Plut_1206, MetaCyc_GHDM_1021_MONOMER, MetaCyc_GHDM_982_MONOMER, MetaCyc_GHDM_1151_MONOMER

Subsystem: Tyrosine metabolism